Pathway: Biosynthesis of secondary metabolites - Alteromonas sp. Mac1 (part 2 of 3)
KEGG pathway ale01110
Organism: Alteromonas sp. Mac1 (Prokaryotes > Bacteria > other Gammaproteobacteria > Alteromonas)
Projected from a reference pathway through KEGG orthologs, so not all of it need apply to this organism.

Photorespiration (module M00532, partly present):
7) L-Serine + Glyoxylate <=> Hydroxypyruvate + Glycine (R00588, EC 2.6.1.45). Catalysed by alanine-glyoxylate transaminase / serine-glyoxylate transaminase / serine-pyruvate transaminase: AV939_05285.
8) Hydroxypyruvate <=> D-Glycerate. D-Glycerate + NAD+ <=> Hydroxypyruvate + NADH + H+ (R01388, EC 1.1.1.29). Catalysed by glycerate dehydrogenase: AV939_19675.
9) D-Glycerate <=> 3-Phospho-D-glycerate. ATP + D-Glycerate <=> ADP + 3-Phospho-D-glycerate (R01514, EC 2.7.1.31). Catalysed by D-glycerate 3-kinase: AV939_06085.
10) From the product of step 7: Glycine <=> Ammonia. Glycine + Tetrahydrofolate + NAD+ <=> 5,10-Methylenetetrahydrofolate + Ammonia + CO2 + NADH + H+ (R01221, EC 1.4.1.27). Catalysed by glycine cleavage system P protein (glycine dehydrogenase): AV939_15000; dihydrolipoyl dehydrogenase: AV939_15185; glycine cleavage system T protein (aminomethyltransferase): gcvT (AV939_15010); glycine cleavage system H protein: AV939_15005.

Lysine biosynthesis, DAP aminotransferase pathway, aspartate => lysine (module M00527, partly present):
1) L-Aspartate <=> 4-Phospho-L-aspartate. Reaction R00480 (AV939_03945, thrA), as in step 1 of module M00018.
2) 4-Phospho-L-aspartate <=> L-Aspartate 4-semialdehyde. Reaction R02291 (AV939_08665, AV939_12420), as in step 2 of module M00018.
3) L-Aspartate 4-semialdehyde <=> (2S,4S)-4-Hydroxy-2,3,4,5-tetrahydrodipicolinate. L-Aspartate 4-semialdehyde + Pyruvate <=> (2S,4S)-4-Hydroxy-2,3,4,5-tetrahydrodipicolinate + H2O (R10147, EC 4.3.3.7). Catalysed by 4-hydroxy-tetrahydrodipicolinate synthase: AV939_01300, AV939_05985.
4) (2S,4S)-4-Hydroxy-2,3,4,5-tetrahydrodipicolinate <=> 2,3,4,5-Tetrahydrodipicolinate. 2,3,4,5-Tetrahydrodipicolinate + NAD+ + H2O <=> (2S,4S)-4-Hydroxy-2,3,4,5-tetrahydrodipicolinate + NADH + H+ (R04198, EC 1.17.1.8). Catalysed by 4-hydroxy-tetrahydrodipicolinate reductase: AV939_08160. Alternatively: 2,3,4,5-Tetrahydrodipicolinate + NADP+ + H2O <=> (2S,4S)-4-Hydroxy-2,3,4,5-tetrahydrodipicolinate + NADPH + H+ (R04199, EC 1.17.1.8). Catalysed by 4-hydroxy-tetrahydrodipicolinate reductase: AV939_08160.
5) 2,3,4,5-Tetrahydrodipicolinate <=> LL-2,6-Diaminoheptanedioate. Reaction R07613. No gene is listed for this step.
6) LL-2,6-Diaminoheptanedioate <=> meso-2,6-Diaminoheptanedioate (R02735, EC 5.1.1.7). Catalysed by diaminopimelate epimerase: dapF (AV939_01080).
7) meso-2,6-Diaminoheptanedioate <=> L-Lysine. meso-2,6-Diaminoheptanedioate <=> L-Lysine + CO2 (R00451, EC 4.1.1.20). Catalysed by diaminopimelate decarboxylase: AV939_01085.

Petrobactin biosynthesis, spermidine => petrobactin (module M01060, partly present):
1) 3-Dehydroshikimate <=> 3,4-Dihydroxybenzoate. 3-Dehydroshikimate <=> 3,4-Dihydroxybenzoate + H2O (R01627, EC 4.2.1.118). Catalysed by 3-dehydroshikimate dehydratase: AV939_16180.
2) 3,4-Dihydroxybenzoate => (3,4-Dihydroxybenzoyl)adenylate. ATP + 3,4-Dihydroxybenzoate <=> Diphosphate + (3,4-Dihydroxybenzoyl)adenylate (R12576, EC 6.2.1.62). Catalysed by 3,4-dihydroxybenzoate---[aryl-carrier protein] ligase: AV939_16170.
3) (3,4-Dihydroxybenzoyl)adenylate => 3,4-Dihydroxybenzoyl-[aryl-carrier protein]. (3,4-Dihydroxybenzoyl)adenylate + Aryl-carrier protein <=> AMP + 3,4-Dihydroxybenzoyl-[aryl-carrier protein] (R12577, EC 6.2.1.62). Catalysed by 3,4-dihydroxybenzoate---[aryl-carrier protein] ligase: AV939_16170.
4) New starting compound: Spermidine + Citrate => N-Citryl-spermidine. Spermidine + Citrate + ATP <=> N-Citryl-spermidine + AMP + Diphosphate (R12596, EC 6.3.2.-). Catalysed by spermidine-citrate ligase: AV939_16160.
5) N-Citryl-spermidine => N8,N'8-Citryl-bis(spermidine). N-Citryl-spermidine + Spermidine + ATP <=> N8,N'8-Citryl-bis(spermidine) + AMP + Diphosphate (R12598, EC 6.3.2.-). Catalysed by 3,4-dihydroxybenzoyl-citryl-spermidine/N-citryl-spermidine--spermidine ligase: AV939_16165.
6) N8,N'8-Citryl-bis(spermidine) => N1-(3,4-Dihydroxybenzoyl)-N8,N'8-citryl-bis(spermidine). N8,N'8-Citryl-bis(spermidine) + 3,4-Dihydroxybenzoyl-[aryl-carrier protein] <=> N1-(3,4-Dihydroxybenzoyl)-N8,N'8-citryl-bis(spermidine) + Aryl-carrier protein (R12600). Catalysed by petrobactin synthase: AV939_16175.
7) From the product of step 4: N-Citryl-spermidine + 3,4-Dihydroxybenzoyl-[aryl-carrier protein] => N1-(3,4-Dihydroxybenzoyl)-N8-citryl spermidine. N-Citryl-spermidine + 3,4-Dihydroxybenzoyl-[aryl-carrier protein] <=> N1-(3,4-Dihydroxybenzoyl)-N8-citryl spermidine + Aryl-carrier protein (R12597). Catalysed by petrobactin synthase: AV939_16175.
8) N1-(3,4-Dihydroxybenzoyl)-N8-citryl spermidine => N1-(3,4-Dihydroxybenzoyl)-N8,N'8-citryl-bis(spermidine). N1-(3,4-Dihydroxybenzoyl)-N8-citryl spermidine + Spermidine + ATP <=> N1-(3,4-Dihydroxybenzoyl)-N8,N'8-citryl-bis(spermidine) + AMP + Diphosphate (R12599, EC 6.3.2.-). Catalysed by 3,4-dihydroxybenzoyl-citryl-spermidine/N-citryl-spermidine--spermidine ligase: AV939_16165.
9) N1-(3,4-Dihydroxybenzoyl)-N8,N'8-citryl-bis(spermidine) => Petrobactin. N1-(3,4-Dihydroxybenzoyl)-N8,N'8-citryl-bis(spermidine) + 3,4-Dihydroxybenzoyl-[aryl-carrier protein] <=> Petrobactin + Aryl-carrier protein (R12601). Catalysed by petrobactin synthase: AV939_16175.

Pantothenate biosynthesis, valine/L-aspartate => pantothenate (module M00119, partly present):
1) L-Valine <=> 3-Methyl-2-oxobutanoic acid. Reaction R01214 (AV939_19610), as in step 5 of module M00019.
2) 3-Methyl-2-oxobutanoic acid <=> 2-Dehydropantoate. 5,10-Methylenetetrahydrofolate + 3-Methyl-2-oxobutanoic acid + H2O <=> Tetrahydrofolate + 2-Dehydropantoate (R01226, EC 2.1.2.11). Catalysed by 3-methyl-2-oxobutanoate hydroxymethyltransferase: panB (AV939_17980).
3) 2-Dehydropantoate <=> (R)-Pantoate. (R)-Pantoate + NADP+ <=> 2-Dehydropantoate + NADPH + H+ (R02472, EC 1.1.1.169). Catalysed by 2-dehydropantoate 2-reductase: AV939_08685, AV939_09480.
4) New starting compound: L-Aspartate <=> beta-Alanine. L-Aspartate <=> beta-Alanine + CO2 (R00489, EC 4.1.1.15). Catalysed by glutamate decarboxylase: AV939_17990.
5) (R)-Pantoate + beta-Alanine <=> Pantothenate. ATP + (R)-Pantoate + beta-Alanine <=> AMP + Diphosphate + Pantothenate (R02473, EC 6.3.2.1). Catalysed by pantoate--beta-alanine ligase: AV939_17985.

Trehalose biosynthesis, D-glucose-1P => trehalose (module M00565, partly present):
1) D-Glucose 1-phosphate <=> ADP-glucose. ATP + D-Glucose 1-phosphate <=> Diphosphate + ADP-glucose (R00948, EC 2.7.7.27). Catalysed by glucose-1-phosphate adenylyltransferase: glgC (AV939_07340), AV939_14160.
2) ADP-glucose <=> Amylose. ADP-glucose + Amylose <=> ADP + Amylose (R02421, EC 2.4.1.21). Catalysed by starch synthase: AV939_01520.
3) Amylose <=> Starch (R02110, EC 2.4.1.18). Catalysed by 1,4-alpha-glucan branching enzyme: AV939_11665.
4) Starch <=> Maltodextrin. Starch + n H2O <=> (n+1) Maltodextrin (R11261, EC 3.2.1.68). Catalysed by isoamylase: AV939_11660.
5) Maltodextrin <=> 1-alpha-D-[(1->4)-alpha-D-Glucosyl](n-1)-alpha-D-glucopyranoside. Reaction R01824. No gene is listed for this step.
6) 1-alpha-D-[(1->4)-alpha-D-Glucosyl](n-1)-alpha-D-glucopyranoside <=> alpha,alpha-Trehalose. Reaction R11256. No gene is listed for this step.

Ornithine-ammonia cycle (module M00978, partly present):
1) Ammonia <=> L-Glutamine. ATP + L-Glutamate + Ammonia <=> ADP + Orthophosphate + L-Glutamine (R00253, EC 6.3.1.2). Catalysed by glutamine synthetase: glnA (AV939_16040).
2) L-Glutamine <=> Carbamoyl phosphate. 2 ATP + L-Glutamine + HCO3- + H2O <=> 2 ADP + Orthophosphate + L-Glutamate + Carbamoyl phosphate (R00575, EC 6.3.5.5). Catalysed by carbamoyl-phosphate synthase large subunit: carB (AV939_08150); carbamoyl-phosphate synthase small subunit: AV939_08155.
3) Carbamoyl phosphate <=> L-Citrulline. Carbamoyl phosphate + L-Ornithine <=> Orthophosphate + L-Citrulline (R01398, EC 2.1.3.3). Catalysed by ornithine carbamoyltransferase: AV939_02190.
4) L-Citrulline <=> N-(L-Arginino)succinate. ATP + L-Citrulline + L-Aspartate <=> AMP + Diphosphate + N-(L-Arginino)succinate (R01954, EC 6.3.4.5). Catalysed by argininosuccinate synthase: AV939_02185.
5) N-(L-Arginino)succinate <=> L-Arginine. Reaction R01086. No gene is listed for this step.
6) L-Arginine <=> CO2 + Ammonia. Reaction R13308. No gene is listed for this step.

Phenylalanine biosynthesis, chorismate => phenylpyruvate => phenylalanine (module M00024, partly present):
1) Chorismate <=> Prephenate (R01715, EC 5.4.99.5). Catalysed by chorismate mutase / prephenate dehydratase: pheA (AV939_08910); chorismate mutase / prephenate dehydrogenase: tyrA (AV939_08920).
2) Prephenate <=> Phenylpyruvate. Prephenate <=> Phenylpyruvate + H2O + CO2 (R01373, EC 4.2.1.51). Catalysed by chorismate mutase / prephenate dehydratase: pheA.
3) Phenylpyruvate <=> L-Phenylalanine. L-Phenylalanine + 2-Oxoglutarate <=> Phenylpyruvate + L-Glutamate (R00694, EC 2.6.1.1, 2.6.1.9). Catalysed by aspartate aminotransferase: AV939_06180; histidinol-phosphate aminotransferase: AV939_11445, AV939_12735, AV939_16720.

C10-C20 isoprenoid biosynthesis, bacteria (module M00364, partly present):
1) Dimethylallyl diphosphate + Isopentenyl diphosphate <=> Geranyl diphosphate. Dimethylallyl diphosphate + Isopentenyl diphosphate <=> Diphosphate + Geranyl diphosphate (R01658, EC 2.5.1.1). Catalysed by farnesyl diphosphate synthase: AV939_13055.
2) Geranyl diphosphate + Isopentenyl diphosphate <=> trans,trans-Farnesyl diphosphate. Geranyl diphosphate + Isopentenyl diphosphate <=> Diphosphate + trans,trans-Farnesyl diphosphate (R02003, EC 2.5.1.10). Catalysed by farnesyl diphosphate synthase: AV939_13055.
3) trans,trans-Farnesyl diphosphate + Isopentenyl diphosphate <=> Geranylgeranyl diphosphate. Reaction R02061. No gene is listed for this step.

Further reactions:
  3-Oxo-OPC8-CoA <=> OPC6-CoA. OPC6-CoA + Acetyl-CoA <=> CoA + 3-Oxo-OPC8-CoA (R07891, EC 2.3.1.16). Catalysed by acetyl-CoA acyltransferase: AV939_02815, fadA (AV939_02990), AV939_09070.
  3-Oxo-OPC6-CoA <=> OPC4-CoA. OPC4-CoA + Acetyl-CoA <=> CoA + 3-Oxo-OPC6-CoA (R07895, EC 2.3.1.16). Catalysed by acetyl-CoA acyltransferase: AV939_02815, fadA, AV939_09070.
  3-Oxo-OPC4-CoA <=> (+)-7-Isojasmonic acid CoA. (+)-7-Isojasmonic acid CoA + Acetyl-CoA <=> CoA + 3-Oxo-OPC4-CoA (R07899, EC 2.3.1.16). Catalysed by acetyl-CoA acyltransferase: AV939_02815, fadA, AV939_09070.
  Acetyl-CoA <=> Acetoacetyl-CoA. 2 Acetyl-CoA <=> CoA + Acetoacetyl-CoA (R00238, EC 2.3.1.16, 2.3.1.9). Catalysed by acetyl-CoA C-acetyltransferase: AV939_02815, AV939_07280; acetyl-CoA acyltransferase: AV939_02815, fadA, AV939_09070.
  (S)-3-Hydroxy-3-methylglutaryl-CoA <=> (R)-Mevalonate. (R)-Mevalonate + CoA + 2 NADP+ <=> (S)-3-Hydroxy-3-methylglutaryl-CoA + 2 NADPH + 2 H+ (R02082, EC 1.1.1.34). Catalysed by hydroxymethylglutaryl-CoA reductase (NADPH): AV939_17795, AV939_18075.
  trans-Anhydromevalonate 5-phosphate <=> Isopentenyl phosphate. trans-Anhydromevalonate 5-phosphate <=> Isopentenyl phosphate + CO2 (R12895, EC 4.1.1.126). Catalysed by flavin prenyltransferase: AV939_01115.
  Demethylmenaquinol <=> Menaquinol. Demethylmenaquinol + S-Adenosyl-L-methionine <=> Menaquinol + S-Adenosyl-L-homocysteine (R09736, EC 2.1.1.163). Catalysed by demethylmenaquinone methyltransferase / 2-methoxy-6-polyprenyl-1,4-benzoquinol methylase: ubiE.
  D-Mannose 6-phosphate <=> D-Mannose 1-phosphate (R01818, EC 5.4.2.8). Catalysed by phosphomannomutase: AV939_10660.
  D-Mannose 1-phosphate <=> GDP-mannose. GTP + D-Mannose 1-phosphate <=> Diphosphate + GDP-mannose (R00885, EC 2.7.7.13). Catalysed by mannose-1-phosphate guanylyltransferase: cpsB (AV939_17540).
  Anthraniloyl-CoA <=> 2-Methylquinolin-4-ol. Anthraniloyl-CoA + 2 Malonyl-CoA <=> 2-Methylquinolin-4-ol + 3 CO2 + 3 CoA (R12049, EC 2.3.1.-). Catalysed by acyl carrier protein: AV939_02730, AV939_07005.
  Indoleglycerol phosphate <=> Indole. Indoleglycerol phosphate <=> Indole + D-Glyceraldehyde 3-phosphate (R02340, EC 4.2.1.20). Catalysed by tryptophan synthase alpha chain: AV939_08335; tryptophan synthase beta chain: AV939_08330.
  L-Methionine <=> S-Adenosyl-L-methionine. Orthophosphate + Diphosphate + S-Adenosyl-L-methionine <=> ATP + L-Methionine + H2O (R00177, EC 2.5.1.6). Catalysed by S-adenosylmethionine synthetase: AV939_04320.
  L-Tryptophan <=> 7-Chloro-L-tryptophan. L-Tryptophan + FADH2 + Cl- + Oxygen + H+ <=> 7-Chloro-L-tryptophan + FAD + 2 H2O (R09570, EC 1.14.19.9). Catalysed by tryptophan 7-halogenase: AV939_01335, AV939_04470, AV939_10600, AV939_19785, AV939_19790.
  L-Arogenate <=> L-Phenylalanine. L-Arogenate <=> L-Phenylalanine + H2O + CO2 (R00691, EC 4.2.1.51). Catalysed by chorismate mutase / prephenate dehydratase: pheA.
  L-Glutamate + L-Cysteine => gamma-L-Glutamyl-L-cysteine. ATP + L-Glutamate + L-Cysteine <=> ADP + Orthophosphate + gamma-L-Glutamyl-L-cysteine (R00894, EC 6.3.2.2). Catalysed by glutamate---cysteine ligase: AV939_09460.
  trans,trans-Farnesyl diphosphate <=> di-trans,poly-cis-Undecaprenyl diphosphate. trans,trans-Farnesyl diphosphate + 8 Isopentenyl diphosphate <=> di-trans,poly-cis-Undecaprenyl diphosphate + 8 Diphosphate (R06447, EC 2.5.1.31). Catalysed by undecaprenyl diphosphate synthase: AV939_05060.
  trans,trans-Farnesyl diphosphate <=> all-trans-Octaprenyl diphosphate. trans,trans-Farnesyl diphosphate + 5 Isopentenyl diphosphate <=> all-trans-Octaprenyl diphosphate + 5 Diphosphate (R09248, EC 2.5.1.90). Catalysed by octaprenyl-diphosphate synthase: AV939_03015.
  Acyl-carrier protein + Malonyl-CoA <=> Malonyl-[acyl-carrier protein]. Malonyl-CoA + Acyl-carrier protein <=> CoA + Malonyl-[acyl-carrier protein] (R01626, EC 2.3.1.39). Catalysed by [acyl-carrier-protein] S-malonyltransferase: AV939_07015.
  Acetyl-CoA <=> Malonyl-CoA. ATP + Acetyl-CoA + HCO3- <=> ADP + Orthophosphate + Malonyl-CoA (R00742, EC 6.4.1.2). Catalysed by acetyl-CoA carboxylase, biotin carboxylase subunit: AV939_19145; acetyl-CoA carboxylase carboxyl transferase subunit alpha: AV939_05115; acetyl-CoA carboxylase carboxyl transferase subunit beta: AV939_12405; acetyl-CoA carboxylase biotin carboxyl carrier protein: AV939_19140.
  Acetaldehyde <=> Acetate. Acetaldehyde + NAD+ + H2O <=> Acetate + NADH + H+ (R00710, EC 1.2.1.3). Catalysed by aldehyde dehydrogenase (NAD+): AV939_02485.
  Acetate <=> Acetyl-CoA. ATP + Acetate + CoA <=> AMP + Diphosphate + Acetyl-CoA (R00235, EC 6.2.1.1). Catalysed by acetyl-CoA synthetase: AV939_17305.
  Propanoyl-CoA + Acetyl-CoA <=> 2-Methylacetoacetyl-CoA. Propanoyl-CoA + Acetyl-CoA <=> CoA + 2-Methylacetoacetyl-CoA (R00927, EC 2.3.1.16). Catalysed by acetyl-CoA acyltransferase: AV939_02815, fadA, AV939_09070.
  cis-beta-D-Glucosyl-2-hydroxycinnamate <=> cis-2-Hydroxycinnamate. cis-beta-D-Glucosyl-2-hydroxycinnamate + H2O <=> cis-2-Hydroxycinnamate + D-Glucose (R04998, EC 3.2.1.21). Catalysed by beta-glucosidase: AV939_04480, AV939_18585; beta-glucosidase: AV939_18545, AV939_19800.
  Acetaldehyde <=> Acetate. Acetaldehyde + NADP+ + H2O <=> Acetate + NADPH + H+ (R00711, EC 1.2.1.-). Catalysed by aldehyde dehydrogenase: AV939_16475.
  Malonyl-CoA <=> Dodecanoyl-[acyl-carrier protein]. Malonyl-CoA + Acetyl-CoA <=> Dodecanoyl-[acyl-carrier protein] (R11671). Catalysed by 3-oxoacyl-[acyl-carrier protein] reductase: AV939_06860, fabG (AV939_07010), AV939_10065, AV939_14090, AV939_16550; [acyl-carrier-protein] S-malonyltransferase: AV939_07015.
  L-Aspartate <=> Oxaloacetate. L-Aspartate + 2-Oxoglutarate <=> Oxaloacetate + L-Glutamate (R00355, EC 2.6.1.1). Catalysed by aspartate aminotransferase: AV939_06180.
  Oxaloacetate <=> Phosphoenolpyruvate. ATP + Oxaloacetate <=> ADP + Phosphoenolpyruvate + CO2 (R00341, EC 4.1.1.49). Catalysed by phosphoenolpyruvate carboxykinase (ATP): AV939_19275.
  Pyruvate <=> Phosphoenolpyruvate. ATP + Pyruvate + H2O <=> AMP + Phosphoenolpyruvate + Orthophosphate (R00199, EC 2.7.9.2). Catalysed by pyruvate, water dikinase: AV939_06900.
  Pyruvate <=> Phosphoenolpyruvate. ATP + Pyruvate <=> ADP + Phosphoenolpyruvate (R00200, EC 2.7.1.40). Catalysed by pyruvate kinase: AV939_11715.
  Pyruvate <=> Acetyl-CoA. Pyruvate + CoA + NAD+ <=> Acetyl-CoA + CO2 + NADH + H+ (R00209, EC 1.2.1.104). Catalysed by pyruvate dehydrogenase E1 component: aceE (AV939_15195); dihydrolipoyl dehydrogenase: AV939_15185; pyruvate dehydrogenase E2 component (dihydrolipoyllysine-residue acetyltransferase): aceF (AV939_15190).
  4-Coumarate <=> 4-Hydroxystyrene. 4-Coumarate <=> 4-Hydroxystyrene + CO2 (R02952, EC 4.1.1.102). Catalysed by flavin prenyltransferase: AV939_01115.
  Sinapyl alcohol <=> Syringyl lignin (R03919, EC 1.11.1.21). Catalysed by catalase-peroxidase: AV939_16675, AV939_17175.
  L-Tyrosine <=> 3-(4-Hydroxyphenyl)pyruvate. L-Tyrosine + 2-Oxoglutarate <=> 3-(4-Hydroxyphenyl)pyruvate + L-Glutamate (R00734, EC 2.6.1.1, 2.6.1.9). Catalysed by aspartate aminotransferase: AV939_06180; histidinol-phosphate aminotransferase: AV939_11445, AV939_12735, AV939_16720.
  Coniferyl alcohol <=> Guaiacyl lignin (R02596, EC 1.11.1.21). Catalysed by catalase-peroxidase: AV939_16675, AV939_17175.
  4-Coumaryl alcohol <=> p-Hydroxyphenyl lignin (R04007, EC 1.11.1.21). Catalysed by catalase-peroxidase: AV939_16675, AV939_17175.
  Dimethylallyl diphosphate <=> tRNA containing 6-isopentenyladenosine. Dimethylallyl diphosphate + tRNA adenine <=> Diphosphate + tRNA containing 6-isopentenyladenosine (R01122, EC 2.5.1.75). Catalysed by tRNA dimethylallyltransferase: AV939_18385.
  Dimethylallyl diphosphate <=> 1-Hydroxy-2-methyl-2-butenyl 4-diphosphate. Dimethylallyl diphosphate + 2 Oxidized ferredoxin + H2O <=> 1-Hydroxy-2-methyl-2-butenyl 4-diphosphate + 2 Reduced ferredoxin + 2 H+ (R08210, EC 1.17.7.4). Catalysed by 4-hydroxy-3-methylbut-2-en-1-yl diphosphate reductase: ispH.
  Menaquinone <=> Menaquinol. Menaquinone + H+ + NADH <=> Menaquinol + NAD+ (R02964, EC 1.6.5.2). Catalysed by NAD(P)H dehydrogenase (quinone): AV939_06020.
  2,3-Dihydroxybenzoate <=> Enterochelin. 6 ATP + 3 2,3-Dihydroxybenzoate + 3 L-Serine <=> Enterochelin + 6 AMP + 6 Diphosphate (R07644, EC 6.3.2.14). Catalysed by enterobactin synthetase component D / holo-[acyl-carrier protein] synthase: AV939_01215.
  Phylloquinol <=> Phylloquinone. Phylloquinone + NADH + H+ <=> Phylloquinol + NAD+ (R03816, EC 1.6.5.2). Catalysed by NAD(P)H dehydrogenase (quinone): AV939_06020.
  L-Valine <=> 3-Methyl-2-oxobutanoic acid. L-Valine + Pyruvate <=> 3-Methyl-2-oxobutanoic acid + L-Alanine (R01215, EC 2.6.1.66). Catalysed by alanine-synthesizing transaminase: AV939_06350.
  L-Valine <=> 3-Methyl-2-oxobutanoic acid. L-Valine + H2O + NAD+ <=> 3-Methyl-2-oxobutanoic acid + Ammonia + NADH + H+ (R01434, EC 1.4.1.9). Catalysed by leucine dehydrogenase: AV939_09685.
  L-Isoleucine <=> (S)-3-Methyl-2-oxopentanoic acid. L-Isoleucine + NAD+ + H2O <=> (S)-3-Methyl-2-oxopentanoic acid + Ammonia + NADH + H+ (R02196, EC 1.4.1.9). Catalysed by leucine dehydrogenase: AV939_09685.
  2-Oxoglutarate <=> Succinyl-CoA. 2-Oxoglutarate + CoA + NAD+ <=> Succinyl-CoA + CO2 + NADH + H+ (R08549, EC 1.2.1.105). Catalysed by 2-oxoglutarate dehydrogenase E1 component: AV939_10625; dihydrolipoyl dehydrogenase: AV939_15185; 2-oxoglutarate dehydrogenase E2 component (dihydrolipoamide succinyltransferase): AV939_10620.
  L-Glutamate <=> 2-Oxoglutarate. 2 L-Glutamate + NADP+ <=> L-Glutamine + 2-Oxoglutarate + NADPH + H+ (R00114, EC 1.4.1.13). Catalysed by glutamate synthase (NADPH) large chain: gltB (AV939_15820); glutamate synthase (NADPH) small chain: AV939_15825.
  L-Glutamate <=> L-Glutamyl 5-phosphate. ATP + L-Glutamate <=> ADP + L-Glutamyl 5-phosphate (R00239, EC 2.7.2.11). Catalysed by glutamate 5-kinase: AV939_06470, AV939_19685.
  L-Glutamate <=> N-Acetyl-L-glutamate. Acetyl-CoA + L-Glutamate <=> CoA + N-Acetyl-L-glutamate (R00259, EC 2.3.1.1). Catalysed by amino-acid N-acetyltransferase: AV939_02175.
  N-Acetyl-L-glutamate <=> N-Acetyl-L-glutamate 5-phosphate. ATP + N-Acetyl-L-glutamate <=> ADP + N-Acetyl-L-glutamate 5-phosphate (R02649, EC 2.7.2.8). Catalysed by acetylglutamate kinase: AV939_02195.
  Uroporphyrinogen I <=> Coproporphyrinogen I. Uroporphyrinogen I <=> Coproporphyrinogen I + 4 CO2 (R04972, EC 4.1.1.37). Catalysed by uroporphyrinogen decarboxylase: hemE.
  Heme <=> Heme O. Heme + H2O + trans,trans-Farnesyl diphosphate <=> Heme O + Diphosphate (R07411, EC 2.5.1.141). Catalysed by heme o synthase: AV939_14460, AV939_19535.
  Heme O <=> Heme A. Heme O + H2O + 2 Acceptor <=> Heme A + 2 Reduced acceptor (R07412, EC 1.17.99.9). Catalysed by heme a synthase: AV939_19540.
  Heme <=> Biliverdin-IX-delta. Heme + 3 Reduced acceptor + 3 Oxygen <=> Biliverdin-IX-delta + CO + Fe2+ + 3 Acceptor + 3 H2O (R11816, EC 1.14.99.58). Catalysed by heme oxygenase (biliverdin-IX-beta and delta-forming): AV939_18550.
  3-Phospho-D-glycerate <=> 3-Phospho-D-glyceroyl phosphate. ATP + 3-Phospho-D-glycerate <=> ADP + 3-Phospho-D-glyceroyl phosphate (R01512, EC 2.7.2.3). Catalysed by phosphoglycerate kinase: AV939_04335.
  3-Phospho-D-glycerate <=> 3-Phosphonooxypyruvate. 3-Phospho-D-glycerate + NAD+ <=> 3-Phosphonooxypyruvate + NADH + H+ (R01513, EC 1.1.1.95). Catalysed by D-3-phosphoglycerate dehydrogenase / 2-oxoglutarate reductase: AV939_15125.
  L-Serine <=> Pyruvate. L-Serine <=> Pyruvate + Ammonia (R00220, EC 4.3.1.17, 4.3.1.19). Catalysed by L-serine dehydratase: AV939_00560, AV939_05220; threonine dehydratase: AV939_17050, AV939_19600.
  L-Serine <=> O-Phospho-L-serine. O-Phospho-L-serine + H2O <=> L-Serine + Orthophosphate (R00582, EC 3.1.3.3). Catalysed by phosphoserine phosphatase: AV939_13135.
  O-Phospho-L-serine <=> 3-Phosphonooxypyruvate. O-Phospho-L-serine + 2-Oxoglutarate <=> 3-Phosphonooxypyruvate + L-Glutamate (R04173, EC 2.6.1.52). Catalysed by phosphoserine aminotransferase: AV939_05790.
  L-Cystathionine <=> L-Homocysteine. L-Cystathionine + H2O <=> L-Homocysteine + Ammonia + Pyruvate (R01286, EC 4.4.1.13). Catalysed by cysteine-S-conjugate beta-lyase: AV939_05630, AV939_16020.
  L-Homocysteine <=> L-Methionine. 5-Methyltetrahydrofolate + L-Homocysteine <=> Tetrahydrofolate + L-Methionine (R00946, EC 2.1.1.13). Catalysed by 5-methyltetrahydrofolate--homocysteine methyltransferase: AV939_09855.
  2-(2'-Methylthio)ethylmalic acid <=> 3-(2'-Methylthio)ethylmalic acid (R08620, EC 4.2.1.170). Catalysed by 3-isopropylmalate/(R)-2-methylmalate dehydratase large subunit: AV939_04725, AV939_14585.
  2-Oxo-5-methylthiopentanoic acid <=> Homomethionine. 2-Oxo-5-methylthiopentanoic acid + L-Amino acid <=> Homomethionine + 2-Oxo acid (R08622, EC 2.6.1.-). Catalysed by branched-chain amino acid aminotransferase: AV939_19610.
  L-Homocysteine <=> L-Methionine. 5-Methyltetrahydropteroyltri-L-glutamate + L-Homocysteine <=> Tetrahydropteroyltri-L-glutamate + L-Methionine (R04405, EC 2.1.1.14). Catalysed by 5-methyltetrahydropteroyltriglutamate--homocysteine methyltransferase: AV939_06400.
  D-Glycerate <=> 2-Phospho-D-glycerate. D-Glycerate + ATP <=> 2-Phospho-D-glycerate + ADP (R08572, EC 2.7.1.165). Catalysed by glycerate 2-kinase: AV939_15780.
  2-Phospho-D-glycerate <=> Phosphoenolpyruvate. 2-Phospho-D-glycerate <=> Phosphoenolpyruvate + H2O (R00658, EC 4.2.1.11). Catalysed by enolase 1/2/3: eno (AV939_04755).
  2-Phospho-D-glycerate <=> 3-Phospho-D-glycerate (R01518, EC 5.4.2.11). Catalysed by 2,3-bisphosphoglycerate-dependent phosphoglycerate mutase: gpmA (AV939_01775).
  Ammonia <=> L-Glutamine. L-Glutamine + H2O <=> L-Glutamate + Ammonia (R00256, EC 3.5.1.2, 6.3.5.5). Catalysed by glutaminase: AV939_13690; carbamoyl-phosphate synthase large subunit: carB; carbamoyl-phosphate synthase small subunit: AV939_08155.
  L-Proline <=> (S)-1-Pyrroline-5-carboxylate. L-Proline + NAD+ <=> (S)-1-Pyrroline-5-carboxylate + NADH + H+ (R01248, EC 1.5.1.2). Catalysed by pyrroline-5-carboxylate reductase: AV939_15475.
  L-Proline <=> (S)-1-Pyrroline-5-carboxylate. L-Proline + NADP+ <=> (S)-1-Pyrroline-5-carboxylate + NADPH + H+ (R01251, EC 1.5.1.2). Catalysed by pyrroline-5-carboxylate reductase: AV939_15475.
  L-Proline <=> (S)-1-Pyrroline-5-carboxylate. L-Proline + Quinone <=> (S)-1-Pyrroline-5-carboxylate + Hydroquinone (R01253, EC 1.5.5.2). Catalysed by RHH-type transcriptional regulator, proline utilization regulon repressor / proline dehydrogenase / delta 1-pyrroline-5-carboxylate dehydrogenase: putA (AV939_03120).
  ATP + Glycerol <=> ADP + sn-Glycerol 3-phosphate (R00847, EC 2.7.1.30). Catalysed by glycerol kinase: AV939_01345.
  Links D-Glyceraldehyde and D-Glycerate. D-Glyceraldehyde + NAD+ + H2O <=> D-Glycerate + NADH + H+ (R01752, EC 1.2.1.3). Catalysed by aldehyde dehydrogenase (NAD+): AV939_02485.
  Links Triacylglycerol and 1,2-Diacyl-sn-glycerol. Triacylglycerol + H2O <=> 1,2-Diacyl-sn-glycerol + Fatty acid (R02250, EC 3.1.1.3). Catalysed by triacylglycerol lipase: AV939_18325; TAG lipase / steryl ester hydrolase / phospholipase A2 / LPA acyltransferase: AV939_12565.
  CDP-diacylglycerol <=> Phosphatidylserine. CDP-diacylglycerol + L-Serine <=> CMP + Phosphatidylserine (R01800, EC 2.7.8.8). Catalysed by CDP-diacylglycerol---serine O-phosphatidyltransferase: AV939_12960.
  Phosphatidylserine <=> Phosphatidylethanolamine. Phosphatidylserine <=> Phosphatidylethanolamine + CO2 (R02055, EC 4.1.1.65). Catalysed by phosphatidylserine decarboxylase: AV939_02300.
  Phosphatidylethanolamine <=> Phosphatidate. Phosphatidylethanolamine + H2O <=> Ethanolamine + Phosphatidate (R02051, EC 3.1.4.4). Catalysed by phospholipase D1/2: AV939_16695.
  Phosphatidate <=> CDP-diacylglycerol. CTP + Phosphatidate <=> Diphosphate + CDP-diacylglycerol (R01799, EC 2.7.7.41). Catalysed by phosphatidate cytidylyltransferase: AV939_05065.
  Phosphatidylcholine <=> Phosphatidate. Phosphatidylcholine + H2O <=> Phosphatidate + Choline (R01310, EC 3.1.4.4). Catalysed by phospholipase D1/2: AV939_16695.
  Phosphatidate <=> 1-Acyl-sn-glycerol 3-phosphate. Phosphatidate + CoA <=> 1-Acyl-sn-glycerol 3-phosphate + Acyl-CoA (R02241, EC 2.3.1.51). Catalysed by 1-acyl-sn-glycerol-3-phosphate acyltransferase: AV939_16065; TAG lipase / steryl ester hydrolase / phospholipase A2 / LPA acyltransferase: AV939_12565.
  1,2-Diacyl-sn-glycerol <=> Phosphatidate. ATP + 1,2-Diacyl-sn-glycerol <=> ADP + Phosphatidate (R02240, EC 2.7.1.107). Catalysed by diacylglycerol kinase (ATP): AV939_05435.
